# Metabolic pathways - Planococcus rifietoensis (part 4 of 7)
KEGG pathway prt01100
Organism: Planococcus rifietoensis (Prokaryotes > Bacteria > Bacilli > Planococcus)
Projected from a reference pathway through KEGG orthologs, so not all of it need apply to this organism.

Leucine degradation, leucine => acetoacetate + acetyl-CoA (module M00036, partly present):
Step 4: Enzyme N6-(dihydrolipoyl)lysine <=> Enzyme N6-(lipoyl)lysine. Reaction R07618 (AUC31_02110, AUC31_02275, AUC31_16745), as in step 6 of module M00009.
Step 5: From the product of step 3: 3-Methylbutanoyl-CoA <=> 3-Methylcrotonyl-CoA. 3-Methylbutanoyl-CoA + FAD <=> 3-Methylcrotonyl-CoA + FADH2 (R04095, EC 1.3.8.7). Catalysed by acyl-CoA dehydrogenase: AUC31_07835, AUC31_13145.
Step 6: 3-Methylcrotonyl-CoA <=> 3-Methylglutaconyl-CoA. Reaction R04138. No gene is listed for this step.
Step 7: 3-Methylglutaconyl-CoA <=> (S)-3-Hydroxy-3-methylglutaryl-CoA. Reaction R02085. No gene is listed for this step.
Step 8: (S)-3-Hydroxy-3-methylglutaryl-CoA <=> Acetoacetate. (S)-3-Hydroxy-3-methylglutaryl-CoA <=> Acetyl-CoA + Acetoacetate (R01360, EC 4.1.3.4). Catalysed by hydroxymethylglutaryl-CoA lyase: AUC31_00440, AUC31_11160.

Methylcitrate cycle (module M00982, partly present):
Step 1: Oxaloacetate + Propanoyl-CoA <=> 2-Methylcitrate. 2-Methylcitrate + CoA <=> Propanoyl-CoA + Oxaloacetate + H2O (R00931, EC 2.3.3.5). Catalysed by 2-methylcitrate synthase: AUC31_01275, AUC31_03470.
Step 2: 2-Methylcitrate <=> 2-Methyl-trans-aconitate. Reaction R11263. No gene is listed for this step.
Step 3: 2-Methyl-trans-aconitate <=> (Z)-But-2-ene-1,2,3-tricarboxylate. Reaction R11264. No gene is listed for this step.
Step 4: (Z)-But-2-ene-1,2,3-tricarboxylate <=> (2S,3R)-3-Hydroxybutane-1,2,3-tricarboxylate. (2S,3R)-3-Hydroxybutane-1,2,3-tricarboxylate <=> (Z)-But-2-ene-1,2,3-tricarboxylate + H2O (R04425, EC 4.2.1.99). Catalysed by aconitate hydratase A / 2-methylisocitrate dehydratase: AUC31_01540.
Step 5: (2S,3R)-3-Hydroxybutane-1,2,3-tricarboxylate <=> Succinate. (2S,3R)-3-Hydroxybutane-1,2,3-tricarboxylate <=> Pyruvate + Succinate (R00409, EC 4.1.3.30). Catalysed by isocitrate/methylisocitrate lyase: AUC31_15990.
Step 6: Succinate <=> Fumarate. Reaction R02164 (sdhA, sdhB, AUC31_03245), as in step 8 of module M00009.
Step 7: Fumarate <=> (S)-Malate. Reaction R01082 (AUC31_08160), as in step 9 of module M00009.
Step 8: (S)-Malate <=> Oxaloacetate. Reaction R00342 (AUC31_03460), as in step 10 of module M00009. Alternatively: Reaction R00361 (AUC31_10770), as in step 10 of module M00009.

De novo pyrimidine biosynthesis, glutamine (+ PRPP) => UMP (module M00051, partly present):
Step 1: L-Glutamine <=> Carbamoyl phosphate. 2 ATP + L-Glutamine + HCO3- + H2O <=> 2 ADP + Orthophosphate + L-Glutamate + Carbamoyl phosphate (R00575, EC 6.3.5.5). Catalysed by carbamoyl-phosphate synthase large subunit: AUC31_10010, AUC31_17090; carbamoyl-phosphate synthase small subunit: AUC31_10005, AUC31_17085.
Step 2: Carbamoyl phosphate <=> N-Carbamoyl-L-aspartate. Carbamoyl phosphate + L-Aspartate <=> Orthophosphate + N-Carbamoyl-L-aspartate (R01397, EC 2.1.3.2). Catalysed by aspartate carbamoyltransferase catalytic subunit: AUC31_17075.
Step 3: N-Carbamoyl-L-aspartate <=> (S)-Dihydroorotate. (S)-Dihydroorotate + H2O <=> N-Carbamoyl-L-aspartate (R01993, EC 3.5.2.3). Catalysed by dihydroorotase: AUC31_17080.
Step 4: (S)-Dihydroorotate <=> Orotate. (S)-Dihydroorotate + NAD+ <=> Orotate + H+ + NADH (R01869, EC 1.3.1.14). Catalysed by dihydroorotate dehydrogenase electron transfer subunit: AUC31_17095; dihydroorotate dehydrogenase (NAD+) catalytic subunit: AUC31_17100.
Step 5: Orotate + 5-Phospho-alpha-D-ribose 1-diphosphate <=> Orotidine 5'-phosphate. Orotidine 5'-phosphate + Diphosphate <=> Orotate + 5-Phospho-alpha-D-ribose 1-diphosphate (R01870, EC 2.4.2.10). Catalysed by orotate phosphoribosyltransferase: AUC31_17110.
Step 6: Orotidine 5'-phosphate <=> UMP. Orotidine 5'-phosphate <=> UMP + CO2 (R00965, EC 4.1.1.23). Catalysed by orotidine-5'-phosphate decarboxylase: AUC31_17105.

NAD biosynthesis, tryptophan => quinolinate => NAD (module M00912, partly present):
Step 1: L-Tryptophan <=> L-Formylkynurenine. L-Tryptophan + Oxygen <=> L-Formylkynurenine (R00678, EC 1.13.11.11). Catalysed by tryptophan 2,3-dioxygenase: AUC31_13630.
Step 2: L-Formylkynurenine <=> L-Kynurenine. L-Formylkynurenine + H2O <=> Formate + L-Kynurenine (R01959, EC 3.5.1.9). Catalysed by arylformamidase: AUC31_04815.
Step 3: L-Kynurenine <=> 3-Hydroxy-L-kynurenine. Reaction R01960. No gene is listed for this step.
Step 4: 3-Hydroxy-L-kynurenine <=> 3-Hydroxyanthranilate. 3-Hydroxy-L-kynurenine + H2O <=> 3-Hydroxyanthranilate + L-Alanine (R02668, EC 3.7.1.3). Catalysed by kynureninase: AUC31_04820.
Step 5: 3-Hydroxyanthranilate <=> 2-Amino-3-carboxymuconate semialdehyde. Reaction R02665. No gene is listed for this step.
Step 6: 2-Amino-3-carboxymuconate semialdehyde <=> Quinolinate. Quinolinate + H2O <=> 2-Amino-3-carboxymuconate semialdehyde (R04293). Non-enzymatic.
Step 7: Quinolinate <=> Nicotinate D-ribonucleotide. Reaction R03348 (AUC31_06175), as in step 3 of module M00115.
Step 8: Nicotinate D-ribonucleotide <=> Deamino-NAD+. Reaction R03005 (nadD), as in step 4 of module M00115.
Step 9: Deamino-NAD+ <=> NAD+. Reaction R00189 (AUC31_05525), as in step 5 of module M00115.

Tryptophan biosynthesis, chorismate => tryptophan (module M00023, partly present):
Step 1: Chorismate <=> Anthranilate. Chorismate + Ammonia <=> Anthranilate + Pyruvate + H2O (R00985, EC 4.1.3.27). Catalysed by anthranilate synthase component I: AUC31_08805; anthranilate synthase component II: AUC31_08800. Alternatively: Chorismate + L-Glutamine <=> Anthranilate + Pyruvate + L-Glutamate (R00986, EC 4.1.3.27). Catalysed by anthranilate synthase component I: AUC31_08805; anthranilate synthase component II: AUC31_08800.
Step 2: Anthranilate <=> N-(5-Phospho-D-ribosyl)anthranilate. N-(5-Phospho-D-ribosyl)anthranilate + Diphosphate <=> Anthranilate + 5-Phospho-alpha-D-ribose 1-diphosphate (R01073, EC 2.4.2.18). Catalysed by anthranilate phosphoribosyltransferase: AUC31_07825.
Step 3: N-(5-Phospho-D-ribosyl)anthranilate <=> 1-(2-Carboxyphenylamino)-1-deoxy-D-ribulose 5-phosphate. Reaction R03509. No gene is listed for this step.
Step 4: 1-(2-Carboxyphenylamino)-1-deoxy-D-ribulose 5-phosphate <=> Indoleglycerol phosphate. 1-(2-Carboxyphenylamino)-1-deoxy-D-ribulose 5-phosphate <=> Indoleglycerol phosphate + CO2 + H2O (R03508, EC 4.1.1.48). Catalysed by indole-3-glycerol phosphate synthase: AUC31_07820.
Step 5: Indoleglycerol phosphate <=> L-Tryptophan. L-Serine + Indoleglycerol phosphate <=> L-Tryptophan + D-Glyceraldehyde 3-phosphate + H2O (R02722, EC 4.2.1.20). Catalysed by tryptophan synthase alpha chain: AUC31_07810; tryptophan synthase beta chain: AUC31_07815.

Galactonate degradation, De Ley-Doudoroff pathway, galactonate => glycerate-3P (module M00552, partly present):
Step 1: D-Galactonate <=> 2-Dehydro-3-deoxy-D-galactonate. D-Galactonate <=> 2-Dehydro-3-deoxy-D-galactonate + H2O (R03033, EC 4.2.1.6). Catalysed by galactonate dehydratase: AUC31_15110.
Step 2: 2-Dehydro-3-deoxy-D-galactonate <=> 2-Dehydro-3-deoxy-6-phospho-D-galactonate. ATP + 2-Dehydro-3-deoxy-D-galactonate <=> ADP + 2-Dehydro-3-deoxy-6-phospho-D-galactonate (R03387, EC 2.7.1.58). Catalysed by 2-dehydro-3-deoxygalactonokinase: AUC31_15090.
Step 3: 2-Dehydro-3-deoxy-6-phospho-D-galactonate <=> D-Glyceraldehyde 3-phosphate. Reaction R01064. No gene is listed for this step.
Step 4: D-Glyceraldehyde 3-phosphate <=> 3-Phospho-D-glyceroyl phosphate. Reaction R01061 (AUC31_04455, AUC31_03410), as in step 6 of module M00001. Alternatively: Reaction R01063 (AUC31_03410), as in step 6 of module M00001.
Step 5: 3-Phospho-D-glyceroyl phosphate <=> 3-Phospho-D-glycerate. Reaction R01512 (pgk), as in step 7 of module M00001.

Pyrimidine deoxyribonucleotide biosynthesis, UDP => dTTP (module M00938, partly present):
Step 1: UDP <=> dUDP. Reaction R02018 (AUC31_02390, AUC31_11045, AUC31_11050), as in step 7 of module M00053.
Step 2: dUDP <=> dUTP. Reaction R02331 (AUC31_00680), as in step 8 of module M00053.
Step 3: dUTP <=> dUMP. Reaction R02100. No gene is listed for this step.
Step 4: dUMP <=> dTMP. dUMP + 5,10-Methylenetetrahydrofolate <=> Dihydrofolate + dTMP (R02101, EC 2.1.1.45). Catalysed by thymidylate synthase: AUC31_01075.
Step 5: dTMP <=> dTDP. ATP + dTMP <=> ADP + dTDP (R02094, EC 2.7.4.9). Catalysed by dTMP kinase: AUC31_10150.
Step 6: dTDP <=> dTTP. ATP + dTDP <=> ADP + dTTP (R02093, EC 2.7.4.6). Catalysed by nucleoside-diphosphate kinase: AUC31_00680.

Adenine ribonucleotide degradation, AMP => Urate (module M00958, partly present):
Step 1: AMP <=> IMP. Reaction R00181. No gene is listed for this step.
Step 2: IMP <=> Inosine. IMP + H2O <=> Inosine + Orthophosphate (R01126, EC 3.1.3.5). Catalysed by 5'-nucleotidase / UDP-sugar diphosphatase: AUC31_14360.
Step 3: From the substrate of step 1: AMP <=> Adenosine. AMP + H2O <=> Adenosine + Orthophosphate (R00183, EC 3.1.3.5). Catalysed by 5'-nucleotidase / UDP-sugar diphosphatase: AUC31_14360.
Step 4: Adenosine <=> Inosine. Adenosine + H2O <=> Inosine + Ammonia (R01560, EC 3.5.4.4). Catalysed by purine-nucleoside/S-methyl-5'-thioadenosine phosphorylase / adenosine deaminase: AUC31_10795.
Step 5: Inosine <=> Hypoxanthine. Inosine + Orthophosphate <=> Hypoxanthine + alpha-D-Ribose 1-phosphate (R01863, EC 2.4.2.1). Catalysed by purine-nucleoside phosphorylase: AUC31_01120; purine-nucleoside/S-methyl-5'-thioadenosine phosphorylase / adenosine deaminase: AUC31_10795.
Step 6: Hypoxanthine <=> Xanthine. Reaction R01768 or R01769. No gene is listed for this step.
Step 7: Xanthine <=> Urate. Reaction R02103 or R02107. No gene is listed for this step.

Phenylalanine biosynthesis, chorismate => phenylpyruvate => phenylalanine (module M00024, partly present):
Step 1: Chorismate <=> Prephenate (R01715, EC 5.4.99.5). Catalysed by chorismate mutase: AUC31_00695; chorismate mutase: AUC31_02975; 3-deoxy-7-phosphoheptulonate synthase / chorismate mutase: AUC31_03685.
Step 2: Prephenate <=> Phenylpyruvate. Prephenate <=> Phenylpyruvate + H2O + CO2 (R01373, EC 4.2.1.51). Catalysed by prephenate dehydratase: AUC31_02970.
Step 3: Phenylpyruvate <=> L-Phenylalanine. L-Phenylalanine + 2-Oxoglutarate <=> Phenylpyruvate + L-Glutamate (R00694, EC 2.6.1.1, 2.6.1.9). Catalysed by aspartate aminotransferase: AUC31_00805; histidinol-phosphate aminotransferase: AUC31_08770.

Tyrosine biosynthesis, chorismate => HPP => tyrosine (module M00025, partly present):
Step 1: Chorismate <=> Prephenate. Reaction R01715 (AUC31_00695, AUC31_02975, AUC31_03685), as in step 1 of module M00024.
Step 2: Prephenate <=> 3-(4-Hydroxyphenyl)pyruvate. Prephenate + NAD+ <=> 3-(4-Hydroxyphenyl)pyruvate + CO2 + NADH + H+ (R01728, EC 1.3.1.12). Catalysed by prephenate dehydrogenase: AUC31_00700.
Step 3: 3-(4-Hydroxyphenyl)pyruvate <=> L-Tyrosine. L-Tyrosine + 2-Oxoglutarate <=> 3-(4-Hydroxyphenyl)pyruvate + L-Glutamate (R00734, EC 2.6.1.1, 2.6.1.9). Catalysed by aspartate aminotransferase: AUC31_00805; histidinol-phosphate aminotransferase: AUC31_08770.

GABA (gamma-Aminobutyrate) shunt (module M00027, partly present):
Step 1: L-Glutamate <=> 4-Aminobutanoate. Reaction R00261. No gene is listed for this step.
Step 2: 4-Aminobutanoate <=> Succinate semialdehyde. 4-Aminobutanoate + 2-Oxoglutarate <=> Succinate semialdehyde + L-Glutamate (R01648, EC 2.6.1.19). Catalysed by 4-aminobutyrate aminotransferase: AUC31_15620.
Step 3: Succinate semialdehyde <=> Succinate. Succinate semialdehyde + NAD+ + H2O <=> Succinate + NADH + H+ (R00713, EC 1.2.1.16). Catalysed by succinate-semialdehyde dehydrogenase / glutarate-semialdehyde dehydrogenase: gabD (AUC31_16055). Alternatively: Succinate semialdehyde + NADP+ + H2O <=> Succinate + NADPH + H+ (R00714, EC 1.2.1.16, 1.2.1.79). Catalysed by succinate-semialdehyde dehydrogenase / glutarate-semialdehyde dehydrogenase: gabD.

Propanoyl-CoA metabolism, propanoyl-CoA => succinyl-CoA (module M00741, partly present):
Step 1: Propanoyl-CoA <=> (S)-Methylmalonyl-CoA. ATP + Propanoyl-CoA + HCO3- <=> ADP + Orthophosphate + (S)-Methylmalonyl-CoA (R01859, EC 6.4.1.3). Catalysed by propionyl-CoA carboxylase beta subunit: AUC31_02225.
Step 2: (S)-Methylmalonyl-CoA <=> (R)-Methylmalonyl-CoA. (R)-Methylmalonyl-CoA <=> (S)-Methylmalonyl-CoA (R02765, EC 5.1.99.1). Catalysed by methylmalonyl-CoA/ethylmalonyl-CoA epimerase: AUC31_02230.
Step 3: (R)-Methylmalonyl-CoA <=> Succinyl-CoA (R00833, EC 5.4.99.2). Catalysed by methylmalonyl-CoA mutase: AUC31_02250, AUC31_02255.

Isoleucine biosynthesis, pyruvate => 2-oxobutanoate (module M00535, partly present):
Step 1: Pyruvate <=> (R)-2-Methylmalate. Reaction R07399. No gene is listed for this step.
Step 2: (R)-2-Methylmalate <=> 2-Methylmaleate. (R)-2-Methylmalate <=> 2-Methylmaleate + H2O (R03896, EC 4.2.1.35). Catalysed by 3-isopropylmalate/(R)-2-methylmalate dehydratase large subunit: AUC31_09660, AUC31_11130; 3-isopropylmalate/(R)-2-methylmalate dehydratase small subunit: AUC31_09655, AUC31_11135.
Step 3: 2-Methylmaleate <=> D-erythro-3-Methylmalate. 2-Methylmaleate + H2O <=> D-erythro-3-Methylmalate (R03898, EC 4.2.1.35). Catalysed by 3-isopropylmalate/(R)-2-methylmalate dehydratase large subunit: AUC31_09660, AUC31_11130; 3-isopropylmalate/(R)-2-methylmalate dehydratase small subunit: AUC31_09655, AUC31_11135.
Step 4: D-erythro-3-Methylmalate <=> 2-Oxobutanoate. 2-Oxobutanoate + CO2 + NADH + H+ <=> D-erythro-3-Methylmalate + NAD+ (R00994, EC 1.1.1.85). Catalysed by 3-isopropylmalate dehydrogenase: AUC31_09665.

Betaine degradation, bacteria, betaine => pyruvate (module M00975, partly present):
Step 1: Betaine <=> N,N-Dimethylglycine. Reaction R13016. No gene is listed for this step.
Step 2: N,N-Dimethylglycine <=> Sarcosine. Reaction R01564 or R01565 or R13028. No gene is listed for this step.
Step 3: Sarcosine <=> Glycine. Sarcosine + H2O + Oxygen <=> Glycine + Formaldehyde + Hydrogen peroxide (R00610, EC 1.5.3.1). Catalysed by sarcosine oxidase: AUC31_10600.
Step 4: Glycine <=> L-Serine. Reaction R00945 (AUC31_14095), as in step 1 of module M00140.
Step 5: L-Serine <=> Pyruvate. L-Serine <=> Pyruvate + Ammonia (R00220, EC 4.3.1.17, 4.3.1.19). Catalysed by L-serine dehydratase: AUC31_17220, AUC31_17225; threonine dehydratase: AUC31_05875, AUC31_08460.

Serine biosynthesis, glycerate-3P => serine (module M00020, partly present):
Step 1: 3-Phospho-D-glycerate <=> 3-Phosphonooxypyruvate. 3-Phospho-D-glycerate + NAD+ <=> 3-Phosphonooxypyruvate + NADH + H+ (R01513, EC 1.1.1.95). Catalysed by D-3-phosphoglycerate dehydrogenase / 2-oxoglutarate reductase: AUC31_13120.
Step 2: 3-Phosphonooxypyruvate <=> O-Phospho-L-serine. Reaction R04173. No gene is listed for this step.
Step 3: O-Phospho-L-serine <=> L-Serine. O-Phospho-L-serine + H2O <=> L-Serine + Orthophosphate (R00582, EC 3.1.3.3). Catalysed by phosphoserine phosphatase: AUC31_13125.

Glycogen degradation, glycogen => glucose-6P (module M00855, partly present):
Step 1: Starch <=> D-Glucose 1-phosphate. Starch + Orthophosphate <=> Amylose + D-Glucose 1-phosphate (R02111, EC 2.4.1.1). Catalysed by glycogen phosphorylase: AUC31_08570.
Step 2: D-Glucose 1-phosphate <=> D-Glucose 6-phosphate (R08639, EC 5.4.2.2). Catalysed by phosphoglucomutase: AUC31_04870.

Guanine ribonucleotide degradation, GMP => Urate (module M00959, partly present):
Step 1: GMP <=> Guanosine. GMP + H2O <=> Guanosine + Orthophosphate (R01227, EC 3.1.3.5). Catalysed by 5'-nucleotidase / UDP-sugar diphosphatase: AUC31_14360.
Step 2: Guanosine <=> Guanine. Guanosine + Orthophosphate <=> Guanine + alpha-D-Ribose 1-phosphate (R02147, EC 2.4.2.1). Catalysed by purine-nucleoside phosphorylase: AUC31_01120; purine-nucleoside/S-methyl-5'-thioadenosine phosphorylase / adenosine deaminase: AUC31_10795.
Step 3: Guanine <=> Xanthine. Reaction R01676. No gene is listed for this step.
Step 4: Xanthine <=> Urate. Reaction R02103 or R02107. No gene is listed for this step.

Thiamine salvage pathway, HMP/HET => TMP (module M00899, partly present):
Step 1: 5-(2-Hydroxyethyl)-4-methylthiazole <=> 4-Methyl-5-(2-phosphooxyethyl)thiazole. ATP + 5-(2-Hydroxyethyl)-4-methylthiazole <=> ADP + 4-Methyl-5-(2-phosphooxyethyl)thiazole (R04448, EC 2.7.1.50). Catalysed by hydroxyethylthiazole kinase: AUC31_14410.
Step 2: New starting compound: 4-Amino-5-hydroxymethyl-2-methylpyrimidine <=> 4-Amino-2-methyl-5-(phosphooxymethyl)pyrimidine. Reaction R03471. No gene is listed for this step.
Step 3: 4-Amino-2-methyl-5-(phosphooxymethyl)pyrimidine <=> 4-Amino-5-hydroxymethyl-2-methylpyrimidine diphosphate. Reaction R04509. No gene is listed for this step.
Step 4: 4-Amino-5-hydroxymethyl-2-methylpyrimidine diphosphate + 4-Methyl-5-(2-phosphooxyethyl)thiazole <=> Thiamin monophosphate. 4-Amino-5-hydroxymethyl-2-methylpyrimidine diphosphate + 4-Methyl-5-(2-phosphooxyethyl)thiazole <=> Diphosphate + Thiamin monophosphate (R03223, EC 2.5.1.3). Catalysed by thiamine-phosphate pyrophosphorylase: thiE (AUC31_14420).

UDP-GalNAcA biosynthesis, UDP-GlcNAc => UDP-GalNAcA (module M01036, partly present):
Step 1: UDP-N-acetyl-alpha-D-glucosamine <=> UDP-N-acetyl-2-amino-2-deoxy-D-glucuronate. UDP-N-acetyl-alpha-D-glucosamine + 2 NAD+ + H2O <=> UDP-N-acetyl-2-amino-2-deoxy-D-glucuronate + 2 NADH + 2 H+ (R00421, EC 1.1.1.136). Catalysed by UDP-N-acetyl-D-glucosamine/UDP-N-acetyl-D-galactosamine dehydrogenase: AUC31_14940, AUC31_15510.
Step 2: UDP-N-acetyl-2-amino-2-deoxy-D-glucuronate <=> UDP-N-acetyl-D-galactosaminuronic acid. Reaction R08706. No gene is listed for this step.
Step 3: From the substrate of step 1: UDP-N-acetyl-alpha-D-glucosamine <=> UDP-N-acetyl-D-galactosamine. Reaction R00418. No gene is listed for this step.
Step 4: UDP-N-acetyl-D-galactosamine <=> UDP-N-acetyl-D-galactosaminuronic acid. UDP-N-acetyl-D-galactosamine + 2 NAD+ + H2O <=> UDP-N-acetyl-D-galactosaminuronic acid + 2 NADH + 2 H+ (R06894, EC 1.1.1.-). Catalysed by UDP-N-acetyl-D-glucosamine/UDP-N-acetyl-D-galactosamine dehydrogenase: AUC31_14940, AUC31_15510.

Further reactions:
  (25R)-3alpha,7alpha,12alpha-Trihydroxy-5beta-cholestan-26-oyl-CoA <=> (25S)-3alpha,7alpha,12alpha-Trihydroxy-5beta-cholestan-26-oyl-CoA (R08734, EC 5.1.99.4). Catalysed by alpha-methylacyl-CoA racemase: AUC31_07830.
  (25R)-3alpha,7alpha-Dihydroxy-5beta-cholestanoyl-CoA <=> (25S)-3alpha,7alpha-Dihydroxy-5beta-cholestanoyl-CoA (R08739, EC 5.1.99.4). Catalysed by alpha-methylacyl-CoA racemase: AUC31_07830.
  Propenoyl-CoA <=> Propanoyl-CoA. Propanoyl-CoA + NADP+ <=> Propenoyl-CoA + NADPH + H+ (R00919, EC 1.3.1.-). Catalysed by acrylyl-CoA reductase (NADPH): AUC31_11280.
  trans,trans-Farnesyl diphosphate <=> Presqualene diphosphate. 2 trans,trans-Farnesyl diphosphate <=> Diphosphate + Presqualene diphosphate (R00702, EC 2.5.1.21, 2.5.1.96). Catalysed by farnesyl-diphosphate farnesyltransferase: AUC31_07615; 4,4'-diapophytoene synthase: AUC31_12725.
  Presqualene diphosphate <=> Squalene. Presqualene diphosphate + NADPH + H+ <=> Diphosphate + Squalene + NADP+ (R02872, EC 2.5.1.21). Catalysed by farnesyl-diphosphate farnesyltransferase: AUC31_07615.
  Catechol <=> 2-Hydroxymuconate semialdehyde. Catechol + Oxygen <=> 2-Hydroxymuconate semialdehyde (R00816, EC 1.13.11.2). Catalysed by catechol 2,3-dioxygenase: AUC31_08245.
  2-Hydroxymuconate <=> gamma-Oxalocrotonate (R03966, EC 5.3.2.6). Catalysed by 4-oxalocrotonate tautomerase: AUC31_13870.
  2-Hydroxy-2,4-pentadienoate <=> 4-Hydroxy-2-oxopentanoate. 2-Hydroxy-2,4-pentadienoate + H2O <=> 4-Hydroxy-2-oxopentanoate (R02601, EC 4.2.1.80). Catalysed by 2-keto-4-pentenoate hydratase: AUC31_08375.
  4-Methylcatechol <=> 2-Hydroxy-5-methyl-cis,cis-muconic semialdehyde. 4-Methylcatechol + Oxygen <=> 2-Hydroxy-5-methyl-cis,cis-muconic semialdehyde (R05295, EC 1.13.11.2). Catalysed by catechol 2,3-dioxygenase: AUC31_08245.
  2-Hydroxy-5-methyl-cis,cis-muconate <=> 2-Oxo-5-methyl-cis-muconate (R05389, EC 5.3.2.6). Catalysed by 4-oxalocrotonate tautomerase: AUC31_13870.
  3-Oxo-OPC8-CoA <=> OPC6-CoA. OPC6-CoA + Acetyl-CoA <=> CoA + 3-Oxo-OPC8-CoA (R07891, EC 2.3.1.16). Catalysed by acetyl-CoA acyltransferase: AUC31_04340, AUC31_07845.
  3-Oxo-OPC6-CoA <=> OPC4-CoA. OPC4-CoA + Acetyl-CoA <=> CoA + 3-Oxo-OPC6-CoA (R07895, EC 2.3.1.16). Catalysed by acetyl-CoA acyltransferase: AUC31_04340, AUC31_07845.
  3-Oxo-OPC4-CoA <=> (+)-7-Isojasmonic acid CoA. (+)-7-Isojasmonic acid CoA + Acetyl-CoA <=> CoA + 3-Oxo-OPC4-CoA (R07899, EC 2.3.1.16). Catalysed by acetyl-CoA acyltransferase: AUC31_04340, AUC31_07845.
  Pyruvate <=> Oxaloacetate. ATP + Pyruvate + HCO3- <=> ADP + Orthophosphate + Oxaloacetate (R00344, EC 6.4.1.1). Catalysed by pyruvate carboxylase: AUC31_16825.
  (2S)-Ethylmalonyl-CoA <=> (2R)-Ethylmalonyl-CoA (R09979, EC 5.1.99.1). Catalysed by methylmalonyl-CoA/ethylmalonyl-CoA epimerase: AUC31_02230.
  2-Oxoglutarate <=> L-Glutamate. L-Glutamate + NADP+ + H2O <=> 2-Oxoglutarate + Ammonia + NADPH + H+ (R00248, EC 1.4.1.13, 1.4.1.3). Catalysed by glutamate dehydrogenase (NAD(P)+): AUC31_08475; glutamate synthase (NADPH) large chain: AUC31_12670; glutamate synthase (NADPH) small chain: AUC31_12675.
  D-Erythrose 4-phosphate + Glycerone phosphate <=> Sedoheptulose 1,7-bisphosphate. Sedoheptulose 1,7-bisphosphate <=> Glycerone phosphate + D-Erythrose 4-phosphate (R01829, EC 4.1.2.13). Catalysed by fructose-bisphosphate aldolase, class I: AUC31_05885; fructose-bisphosphate aldolase, class II: AUC31_14030, AUC31_15295.
  5'-Methylthioadenosine <=> 5-Methylthio-D-ribose. 5'-Methylthioadenosine + H2O <=> Adenine + 5-Methylthio-D-ribose (R01401, EC 3.2.2.9). Catalysed by adenosylhomocysteine nucleosidase: AUC31_02800.
  5'-Methylthioadenosine <=> S-Methyl-5-thio-D-ribose 1-phosphate. 5'-Methylthioadenosine + Orthophosphate <=> Adenine + S-Methyl-5-thio-D-ribose 1-phosphate (R01402, EC 2.4.2.28). Catalysed by purine-nucleoside/S-methyl-5'-thioadenosine phosphorylase / adenosine deaminase: AUC31_10795.
  15-cis-Phytoene <=> all-trans-Phytofluene. 15-cis-Phytoene + Acceptor <=> all-trans-Phytofluene + Reduced acceptor (R09692, EC 1.3.99.28, 1.3.99.29, 1.3.99.31). Catalysed by phytoene desaturase: AUC31_12720.
  all-trans-Phytofluene <=> all-trans-zeta-Carotene. all-trans-Phytofluene + Acceptor <=> all-trans-zeta-Carotene + Reduced acceptor (R04787, EC 1.3.99.28, 1.3.99.29, 1.3.99.31). Catalysed by phytoene desaturase: AUC31_12720.
  all-trans-zeta-Carotene <=> all-trans-Neurosporene. all-trans-zeta-Carotene + Reduced acceptor + Oxygen <=> all-trans-Neurosporene + 2 H2O + Acceptor (R04798, EC 1.3.99.26, 1.3.99.28, 1.3.99.31). Catalysed by phytoene desaturase: AUC31_12720.
  all-trans-Neurosporene <=> Lycopene. all-trans-Neurosporene + Reduced acceptor + Oxygen <=> Lycopene + Acceptor + 2 H2O (R04800, EC 1.3.99.26, 1.3.99.31). Catalysed by phytoene desaturase: AUC31_12720.
  5-Oxopentanoate <=> Glutarate. 5-Oxopentanoate + NAD+ + H2O <=> Glutarate + NADH + H+ (R02401, EC 1.2.1.20). Catalysed by succinate-semialdehyde dehydrogenase / glutarate-semialdehyde dehydrogenase: gabD.
  L-Lysine <=> D-Lysine (R00460, EC 5.1.1.10). Catalysed by amino-acid racemase: AUC31_11725.
  Hydroxypyruvate <=> D-Glycerate. D-Glycerate + NAD+ <=> Hydroxypyruvate + NADH + H+ (R01388, EC 1.1.1.26, 1.1.1.81). Catalysed by glyoxylate reductase: AUC31_13540; glyoxylate/hydroxypyruvate/2-ketogluconate reductase: AUC31_15115.
  D-Glycerate <=> 2-Phospho-D-glycerate. D-Glycerate + ATP <=> 2-Phospho-D-glycerate + ADP (R08572, EC 2.7.1.165). Catalysed by glycerate 2-kinase: AUC31_05740.
  2-Phosphoglycolate <=> Glycolate. 2-Phosphoglycolate + H2O <=> Glycolate + Orthophosphate (R01334, EC 3.1.3.18). Catalysed by phosphoglycolate phosphatase: AUC31_12385, AUC31_15125, AUC31_15130.
  Hydroxypyruvate <=> D-Glycerate. D-Glycerate + NADP+ <=> Hydroxypyruvate + NADPH + H+ (R01392, EC 1.1.1.79, 1.1.1.81). Catalysed by glyoxylate/hydroxypyruvate/2-ketogluconate reductase: AUC31_15115.
  Uridine <=> alpha-D-Ribose 1-phosphate. Uridine + Orthophosphate <=> Uracil + alpha-D-Ribose 1-phosphate (R01876, EC 2.4.2.2). Catalysed by pyrimidine-nucleoside phosphorylase: deoA (AUC31_00490).
  Adenylyl-[sulfur-carrier protein] <=> Thiocarboxy-[sulfur-carrier protein]. [Enzyme]-S-sulfanylcysteine + Adenylyl-[sulfur-carrier protein] + Reduced acceptor <=> AMP + Thiocarboxy-[sulfur-carrier protein] + [Enzyme]-cysteine + Acceptor (R07461, EC 2.8.1.4). Catalysed by tRNA uracil 4-sulfurtransferase: AUC31_03605.
  4-Amino-5-hydroxymethyl-2-methylpyrimidine diphosphate + 2-(2-Carboxy-4-methylthiazol-5-yl)ethyl phosphate <=> Thiamin monophosphate. 4-Amino-5-hydroxymethyl-2-methylpyrimidine diphosphate + 2-(2-Carboxy-4-methylthiazol-5-yl)ethyl phosphate <=> Thiamin monophosphate + Diphosphate + CO2 (R10712, EC 2.5.1.3). Catalysed by thiamine-phosphate pyrophosphorylase: thiE.
  2-Methoxy-6-all-trans-polyprenyl-1,4-benzoquinol <=> 5-Methoxy-2-methyl-3-(all-trans-polyprenyl)benzene-1,4-diol. S-Adenosyl-L-methionine + 2-Methoxy-6-all-trans-polyprenyl-1,4-benzoquinol <=> S-Adenosyl-L-homocysteine + 5-Methoxy-2-methyl-3-(all-trans-polyprenyl)benzene-1,4-diol (R09737, EC 2.1.1.201). Catalysed by demethylmenaquinone methyltransferase / 2-methoxy-6-polyprenyl-1,4-benzoquinol methylase: AUC31_00670.
  N-Succinyl-LL-2,6-diaminoheptanedioate <=> LL-2,6-Diaminoheptanedioate. N-Succinyl-LL-2,6-diaminoheptanedioate + H2O <=> Succinate + LL-2,6-Diaminoheptanedioate (R02734, EC 3.5.1.18). Catalysed by succinyl-diaminopimelate desuccinylase: AUC31_03775, AUC31_05280.
  2-(1,2-Epoxy-1,2-dihydrophenyl)acetyl-CoA <=> 2-Oxepin-2(3H)-ylideneacetyl-CoA (R09837, EC 5.3.3.18). Catalysed by 2-(1,2-epoxy-1,2-dihydrophenyl)acetyl-CoA isomerase: AUC31_04775, AUC31_13155.
  3-Oxo-5,6-dehydrosuberyl-CoA <=> 5-Carboxy-2-pentenoyl-CoA. 3-Oxo-5,6-dehydrosuberyl-CoA + CoA <=> 5-Carboxy-2-pentenoyl-CoA + Acetyl-CoA (R09839, EC 2.3.1.223). Catalysed by 2-(1,2-epoxy-1,2-dihydrophenyl)acetyl-CoA isomerase: AUC31_04775, AUC31_13155.
  (3S)-3-Hydroxyadipyl-CoA <=> 3-Oxoadipyl-CoA. (3S)-3-Hydroxyadipyl-CoA + NAD+ <=> 3-Oxoadipyl-CoA + NADH + H+ (R06941, EC 1.1.1.157). Catalysed by 3-hydroxybutyryl-CoA dehydrogenase: AUC31_13190, AUC31_13985, AUC31_14630.
  3-Oxoadipyl-CoA <=> Succinyl-CoA. Succinyl-CoA + Acetyl-CoA <=> CoA + 3-Oxoadipyl-CoA (R00829, EC 2.3.1.16). Catalysed by acetyl-CoA acyltransferase: AUC31_04340, AUC31_07845.
  L-Galactose <=> L-Galactono-1,4-lactone. L-Galactose + NAD+ <=> L-Galactono-1,4-lactone + NADH + H+ (R07675, EC 1.1.1.122). Catalysed by D-threo-aldose 1-dehydrogenase: AUC31_06395.
  Oxaloacetate <=> L-Aspartate. L-Aspartate + 2-Oxoglutarate <=> Oxaloacetate + L-Glutamate (R00355, EC 2.6.1.1). Catalysed by aspartate aminotransferase: AUC31_00805.
  Anthraniloyl-CoA <=> 2-Methylquinolin-4-ol. Anthraniloyl-CoA + 2 Malonyl-CoA <=> 2-Methylquinolin-4-ol + 3 CO2 + 3 CoA (R12049, EC 2.3.1.-). Catalysed by acyl carrier protein: AUC31_17255.
  Indoleglycerol phosphate <=> Indole. Indoleglycerol phosphate <=> Indole + D-Glyceraldehyde 3-phosphate (R02340, EC 4.2.1.20). Catalysed by tryptophan synthase alpha chain: AUC31_07810; tryptophan synthase beta chain: AUC31_07815.
  Acetate <=> Acetyl-CoA. ATP + Acetate + CoA <=> AMP + Diphosphate + Acetyl-CoA (R00235, EC 6.2.1.1). Catalysed by acetyl-CoA synthetase: AUC31_03600, AUC31_03660, AUC31_13530.
  5,10-Methylenetetrahydrofolate <=> 5-Methyltetrahydrofolate. 5-Methyltetrahydrofolate + NAD+ <=> 5,10-Methylenetetrahydrofolate + NADH + H+ (R07168, EC 1.5.1.54). Catalysed by methionine synthase / methylenetetrahydrofolate reductase (NADH): AUC31_07205.
  2-Dehydro-3-deoxy-6-phospho-D-gluconate <=> D-Glyceraldehyde 3-phosphate + Pyruvate (R05605, EC 4.1.2.14). Catalysed by 2-dehydro-3-deoxyphosphogluconate aldolase / (4S)-4-hydroxy-2-oxoglutarate aldolase: AUC31_15085.
  Thiamin monophosphate <=> Thiamine. Thiamin monophosphate + H2O <=> Thiamine + Orthophosphate (R02135, EC 3.1.3.1, 3.1.3.100). Catalysed by alkaline phosphatase: AUC31_10820; ribosome biogenesis GTPase / thiamine phosphate phosphatase: AUC31_04855, AUC31_17190.
  Thiamine <=> Thiamin diphosphate. ATP + Thiamine <=> AMP + Thiamin diphosphate (R00619, EC 2.7.6.2). Catalysed by thiamine pyrophosphokinase: AUC31_17200.
  UDP-N-acetyl-alpha-D-glucosamine <=> UDP-2-acetamido-4-dehydro-2,6-dideoxyglucose. UDP-N-acetyl-alpha-D-glucosamine <=> UDP-2-acetamido-4-dehydro-2,6-dideoxyglucose + H2O (R10266, EC 4.2.1.135). Catalysed by UDP-N-acetylglucosamine 4,6-dehydratase: AUC31_14910, AUC31_15745.
  2-trans,6-trans-Farnesal <=> Farnesoic acid. 2-trans,6-trans-Farnesal + NAD+ + H2O <=> Farnesoic acid + NADH + H+ (R08146, EC 1.2.1.3). Catalysed by aldehyde dehydrogenase (NAD+): AUC31_16535.
  3-Ureidopropionate <=> beta-Alanine. 3-Ureidopropionate + H2O <=> beta-Alanine + CO2 + Ammonia (R00905, EC 3.5.1.6). Catalysed by beta-ureidopropionase / N-carbamoyl-L-amino-acid hydrolase: AUC31_16070.
  (R)-3-Ureidoisobutyrate <=> (R)-3-Amino-2-methylpropanoate. (R)-3-Ureidoisobutyrate + H2O <=> (R)-3-Amino-2-methylpropanoate + CO2 + Ammonia (R04666, EC 3.5.1.6). Catalysed by beta-ureidopropionase / N-carbamoyl-L-amino-acid hydrolase: AUC31_16070.
  N-Formimino-L-glutamate <=> L-Glutamate. N-Formimino-L-glutamate + H2O <=> L-Glutamate + Formamide (R02285, EC 3.5.3.8). Catalysed by formiminoglutamase: AUC31_06605.
  L-Threonine <=> 2-Oxobutanoate. L-Threonine <=> 2-Oxobutanoate + Ammonia (R00996, EC 4.3.1.19). Catalysed by threonine dehydratase: AUC31_05875, AUC31_08460.
  7,8-Dihydroneopterin 3'-triphosphate <=> 6-Pyruvoyltetrahydropterin. 7,8-Dihydroneopterin 3'-triphosphate <=> 6-Pyruvoyltetrahydropterin + Triphosphate (R04286, EC 4.2.3.12). Catalysed by 6-pyruvoyltetrahydropterin/6-carboxytetrahydropterin synthase: AUC31_03555.
  Ammonia <=> L-Glutamine. ATP + L-Glutamate + Ammonia <=> ADP + Orthophosphate + L-Glutamine (R00253, EC 6.3.1.2). Catalysed by glutamine synthetase: AUC31_00385.
  (2R)-O-Phospho-3-sulfolactate <=> (2R)-3-Sulfolactate. (2R)-O-Phospho-3-sulfolactate + H2O <=> (2R)-3-Sulfolactate + Orthophosphate (R05789, EC 3.1.3.71). Catalysed by 2-phosphosulfolactate phosphatase: AUC31_13180.
  (2R)-3-Sulfolactate <=> 3-Sulfopyruvate. (2R)-3-Sulfolactate + NAD+ <=> 3-Sulfopyruvate + NADH + H+ (R07136, EC 1.1.1.37). Catalysed by malate dehydrogenase: AUC31_03460.
  L-Arginine <=> L-Ornithine + Urea. L-Arginine + H2O <=> L-Ornithine + Urea (R00551, EC 3.5.3.1). Catalysed by arginase: AUC31_09395.
